Glycerophospholipid Metabolism in Pseudomonas putida KT2440
Subsystem of iJN746 (SBRG/bigg_models), a genome-scale metabolic model of Pseudomonas putida KT2440. It holds 62 reactions and 14 genes.

1. Glyceraldehyde facilitated diffusion (periplasm) (GLYALDtpp)
   D-Glyceraldehyde [periplasm] <=> D-Glyceraldehyde [cytosol]
   Genes: PP_1076

2. Alcohol dehydrogenase (glycerol) (ALCD19), EC 1.1.1.21, 1.1.1.72
   H+ + Nicotinamide adenine dinucleotide - reduced + D-Glyceraldehyde <=> Glycerol + Nicotinamide adenine dinucleotide  (cytosol)

3. Glycerol transport via channel (periplasm) (GLYCtpp)
   Glycerol [cytosol] <=> Glycerol [periplasm]
   Genes: PP_1076

4. Cardiolipin synthase (periplasmic, n-C12:0) (CLPNS120pp)
   2 Phosphatidylglycerol (didodecanoyl, n-C12:0) <=> cardiolipin (tetradodecanoyl, n-C12:0) + Glycerol  (periplasm)
   Genes: PP_5364

5. Cardiolipin synthase (periplasmic, n-C16:0) (CLPNS160pp)
   2 Phosphatidylglycerol (dihexadecanoyl, n-C16:0) <=> Glycerol + cardiolipin (tetrahexadecanoyl, n-C16:0)  (periplasm)
   Genes: PP_5364

6. Cardiolipin synthase (periplasmic, n-C16:1) (CLPNS161pp)
   2 Phosphatidylglycerol (dihexadec-9-enoyl, n-C16:1) <=> Glycerol + cardiolipin (tetrahexadec-9-enoyl, n-C16:1)  (periplasm)
   Genes: PP_5364

7. Cardiolipin synthase (periplasmic, n-C18:0) (CLPNS180pp)
   2 Phosphatidylglycerol (dioctadecanoyl, n-C18:0) <=> Glycerol + cardiolipin (tetraoctadecanoyl, n-C18:0)  (periplasm)
   Genes: PP_5364

8. Cardiolipin synthase (periplasmic, n-C18:1) (CLPNS181pp)
   2 Phosphatidylglycerol (dioctadec-11-enoyl, n-C18:1) <=> Glycerol + cardiolipin (tetraoctadec-11-enoyl, n-C18:1)  (periplasm)
   Genes: PP_5364

9. Glycerol kinase (GLYK), EC 2.7.1.30
   Glycerol + ATP => ADP + Glycerol 3-phosphate + H+  (cytosol)
   Genes: PP_1075

10. Glycerol-3-phosphate acyltransferase (C12:0) (G3PAT120), EC 2.3.1.15
   Dodecanoyl-ACP (n-C12:0ACP) + Glycerol 3-phosphate => acyl carrier protein + 1-dodecanoyl-sn-glycerol 3-phosphate  (cytosol)
   Genes: PP_1520

11. 1-tetradecanoyl-sn-glycerol 3-phosphate O-acyltransferase (n-C12:0) (AGPAT120), EC 2.3.1.51
   Dodecanoyl-ACP (n-C12:0ACP) + 1-dodecanoyl-sn-glycerol 3-phosphate => 1,2-didodecanoyl-sn-glycerol 3-phosphate + acyl carrier protein  (cytosol)
   Genes: PP_1844

12. CDP-diacylglycerol synthetase (n-C12:0) (DASYN120), EC 2.7.7.41
   CTP + H+ + 1,2-didodecanoyl-sn-glycerol 3-phosphate => CDP-1,2-didodecanoylglycerol + Diphosphate  (cytosol)
   Genes: PP_1596

13. Phosphatidylglycerol synthase (n-C12:0) (PGSA120), EC 2.7.8.5
   Glycerol 3-phosphate + CDP-1,2-didodecanoylglycerol => Phosphatidylglycerophosphate (didodecanoyl, n-C12:0) + H+ + CMP  (cytosol)
   Genes: PP_4097

14. Phosphatidylglycerophosphate transport via ABC system (n-C12:0, periplasm) (PGP120abcpp)
   Phosphatidylglycerophosphate (didodecanoyl, n-C12:0) [cytosol] + H2O [cytosol] + ATP [cytosol] => ADP [cytosol] + H+ [cytosol] + Phosphate [cytosol] + Phosphatidylglycerophosphate (didodecanoyl, n-C12:0) [periplasm]
   Genes: PP_4935

15. Phosphatidylglycerol phosphate phosphatase (periplasm, n-C14:0) (PGPP120pp), EC 3.1.3.27
   Phosphatidylglycerophosphate (didodecanoyl, n-C12:0) + H2O => Phosphate + Phosphatidylglycerol (didodecanoyl, n-C12:0)  (periplasm)
   Genes: PP_0520

16. Phosphatidylglycerol phosphate phosphatase (n-C14:0) (PGPP120), EC 3.1.3.27
   H2O + Phosphatidylglycerophosphate (didodecanoyl, n-C12:0) => Phosphate + Phosphatidylglycerol (didodecanoyl, n-C12:0)  (cytosol)
   Genes: PP_0520

17. Phosphatidylserine syntase (n-C12:0) (PSSA120), EC 2.7.8.8
   CDP-1,2-didodecanoylglycerol + L-Serine => phosphatidylserine (didodecanoyl, n-C12:0) + H+ + CMP  (cytosol)
   Genes: (PP_4677) or (PP_3664)

18. Phosphatidylserine decarboxylase (n-C12:0) (PSD120), EC 4.1.1.65
   H+ + phosphatidylserine (didodecanoyl, n-C12:0) => CO2 + phosphatidylethanolamine (didodecanoyl, n-C12:0)  (cytosol)
   Genes: PP_4908

19. Phosphatidylethanolamine transport via ABC system (n-C12:0, periplasm) (PE120abcpp)
   H2O [cytosol] + ATP [cytosol] + phosphatidylethanolamine (didodecanoyl, n-C12:0) [cytosol] => ADP [cytosol] + Phosphate [cytosol] + H+ [cytosol] + phosphatidylethanolamine (didodecanoyl, n-C12:0) [periplasm]
   Genes: PP_4935

20. Glycerol-3-phosphate acyltransferase (C16:0) (G3PAT160), EC 2.3.1.15
   Glycerol 3-phosphate + Palmitoyl-ACP (n-C16:0ACP) => 1-hexadecanoyl-sn-glycerol 3-phosphate + acyl carrier protein  (cytosol)
   Genes: PP_1520

21. 1-hexadecanoyl-sn-glycerol 3-phosphate O-acyltransferase (n-C16:0) (AGPAT160), EC 2.3.1.51
   Palmitoyl-ACP (n-C16:0ACP) + 1-hexadecanoyl-sn-glycerol 3-phosphate => acyl carrier protein + 1,2-dihexadecanoyl-sn-glycerol 3-phosphate  (cytosol)
   Genes: PP_1844

22. CDP-diacylglycerol synthetase (n-C16:0) (DASYN160), EC 2.7.7.41
   1,2-dihexadecanoyl-sn-glycerol 3-phosphate + CTP + H+ => CDP-1,2-dihexadecanoylglycerol + Diphosphate  (cytosol)
   Genes: PP_1596

23. Phosphatidylglycerol synthase (n-C16:0) (PGSA160), EC 2.7.8.5
   Glycerol 3-phosphate + CDP-1,2-dihexadecanoylglycerol => Phosphatidylglycerophosphate (dihexadecanoyl, n-C16:0) + H+ + CMP  (cytosol)
   Genes: PP_4097

24. Phosphatidylglycerophosphate transport via ABC system (n-C16:0, periplasm) (PGP160abcpp)
   Phosphatidylglycerophosphate (dihexadecanoyl, n-C16:0) [cytosol] + H2O [cytosol] + ATP [cytosol] => ADP [cytosol] + H+ [cytosol] + Phosphate [cytosol] + Phosphatidylglycerophosphate (dihexadecanoyl, n-C16:0) [periplasm]
   Genes: PP_4935

25. Phosphatidylglycerol phosphate phosphatase (periplasm, n-C16:0) (PGPP160pp), EC 3.1.3.27
   H2O + Phosphatidylglycerophosphate (dihexadecanoyl, n-C16:0) => Phosphate + Phosphatidylglycerol (dihexadecanoyl, n-C16:0)  (periplasm)
   Genes: PP_0520

26. Phosphatidylglycerol phosphate phosphatase (n-C16:0) (PGPP160), EC 3.1.3.27
   H2O + Phosphatidylglycerophosphate (dihexadecanoyl, n-C16:0) => Phosphate + Phosphatidylglycerol (dihexadecanoyl, n-C16:0)  (cytosol)
   Genes: PP_0520

27. Phosphatidylserine syntase (n-C16:0) (PSSA160), EC 2.7.8.8
   L-Serine + CDP-1,2-dihexadecanoylglycerol => CMP + H+ + phosphatidylserine (dihexadecanoyl, n-C16:0)  (cytosol)
   Genes: (PP_4677) or (PP_3664)

28. Phosphatidylserine decarboxylase (n-C16:0) (PSD160), EC 4.1.1.65
   H+ + phosphatidylserine (dihexadecanoyl, n-C16:0) => phosphatidylethanolamine (dihexadecanoyl, n-C16:0) + CO2  (cytosol)
   Genes: PP_4908

29. Phosphatidylethanolamine transport via ABC system (n-C16:0, periplasm) (PE160abcpp)
   H2O [cytosol] + ATP [cytosol] + phosphatidylethanolamine (dihexadecanoyl, n-C16:0) [cytosol] => ADP [cytosol] + Phosphate [cytosol] + H+ [cytosol] + phosphatidylethanolamine (dihexadecanoyl, n-C16:0) [periplasm]
   Genes: PP_4935

30. Glycerol-3-phosphate acyltransferase (C16:1) (G3PAT161), EC 2.3.1.15
   Glycerol 3-phosphate + cis-hexadec-9-enoyl-[acyl-carrier protein] (n-C16:1) => 1-hexadec-9-enoyl-sn-glycerol 3-phosphate + acyl carrier protein  (cytosol)
   Genes: PP_1520

31. 1-hexadec-7-enoyl-sn-glycerol 3-phosphate O-acyltransferase (n-C16:1) (AGPAT161), EC 2.3.1.51
   cis-hexadec-9-enoyl-[acyl-carrier protein] (n-C16:1) + 1-hexadec-9-enoyl-sn-glycerol 3-phosphate => 1,2-dihexadec-9-enoyl-sn-glycerol 3-phosphate + acyl carrier protein  (cytosol)
   Genes: PP_1844

32. CDP-diacylglycerol synthetase (n-C16:1) (DASYN161), EC 2.7.7.41
   CTP + H+ + 1,2-dihexadec-9-enoyl-sn-glycerol 3-phosphate => CDP-1,2-dihexadec-9-enoylglycerol + Diphosphate  (cytosol)
   Genes: PP_1596

33. Phosphatidylglycerol synthase (n-C16:1) (PGSA161), EC 2.7.8.5
   Glycerol 3-phosphate + CDP-1,2-dihexadec-9-enoylglycerol => Phosphatidylglycerophosphate (dihexadec-9-enoyl, n-C16:1) + CMP + H+  (cytosol)
   Genes: PP_4097

34. Phosphatidylglycerophosphate transport via ABC system (n-C16:1, periplasm) (PGP161abcpp)
   H2O [cytosol] + ATP [cytosol] + Phosphatidylglycerophosphate (dihexadec-9-enoyl, n-C16:1) [cytosol] => ADP [cytosol] + Phosphate [cytosol] + Phosphatidylglycerophosphate (dihexadec-9-enoyl, n-C16:1) [periplasm] + H+ [cytosol]
   Genes: PP_4935

35. Phosphatidylglycerol phosphate phosphatase (periplasm, n-C16:1) (PGPP161pp), EC 3.1.3.27
   H2O + Phosphatidylglycerophosphate (dihexadec-9-enoyl, n-C16:1) => Phosphatidylglycerol (dihexadec-9-enoyl, n-C16:1) + Phosphate  (periplasm)
   Genes: PP_0520

36. Phosphatidylglycerol phosphate phosphatase (n-C16:1) (PGPP161), EC 3.1.3.27
   H2O + Phosphatidylglycerophosphate (dihexadec-9-enoyl, n-C16:1) => Phosphate + Phosphatidylglycerol (dihexadec-9-enoyl, n-C16:1)  (cytosol)
   Genes: PP_0520

37. Phosphatidylserine syntase (n-C16:1) (PSSA161), EC 2.7.8.8
   CDP-1,2-dihexadec-9-enoylglycerol + L-Serine => H+ + CMP + phosphatidylserine (dihexadec-9-enoyl, n-C16:1)  (cytosol)
   Genes: (PP_4677) or (PP_3664)

38. Phosphatidylserine decarboxylase (n-C16:1) (PSD161), EC 4.1.1.65
   phosphatidylserine (dihexadec-9-enoyl, n-C16:1) + H+ => phosphatidylethanolamine (dihexadec-9enoyl, n-C16:1) + CO2  (cytosol)
   Genes: PP_4908

39. Phosphatidylethanolamine transport via ABC system (n-C16:1, periplasm) (PE161abcpp)
   H2O [cytosol] + ATP [cytosol] + phosphatidylethanolamine (dihexadec-9enoyl, n-C16:1) [cytosol] => phosphatidylethanolamine (dihexadec-9enoyl, n-C16:1) [periplasm] + ADP [cytosol] + H+ [cytosol] + Phosphate [cytosol]
   Genes: PP_4935

40. Glycerol-3-phosphate acyltransferase (C18:0) (G3PAT180), EC 2.3.1.15
   Octadecanoyl-ACP (n-C18:0ACP) + Glycerol 3-phosphate => 1-octadecanoyl-sn-glycerol 3-phosphate + acyl carrier protein  (cytosol)
   Genes: PP_1520

41. 1-octadecanoyl-sn-glycerol 3-phosphate O-acyltransferase (n-C18:0) (AGPAT180), EC 2.3.1.51
   1-octadecanoyl-sn-glycerol 3-phosphate + Octadecanoyl-ACP (n-C18:0ACP) => acyl carrier protein + 1,2-dioctadecanoyl-sn-glycerol 3-phosphate  (cytosol)
   Genes: PP_1844

42. CDP-diacylglycerol synthetase (n-C18:0) (DASYN180), EC 2.7.7.41
   1,2-dioctadecanoyl-sn-glycerol 3-phosphate + CTP + H+ => CDP-1,2-dioctadecanoylglycerol + Diphosphate  (cytosol)
   Genes: PP_1596

43. Phosphatidylglycerol synthase (n-C18:0) (PGSA180), EC 2.7.8.5
   Glycerol 3-phosphate + CDP-1,2-dioctadecanoylglycerol => CMP + H+ + Phosphatidylglycerophosphate (dioctadecanoyl, n-C18:0)  (cytosol)
   Genes: PP_4097

44. Phosphatidylglycerophosphate transport via ABC system (n-C18:0, periplasm) (PGP180abcpp)
   ATP [cytosol] + Phosphatidylglycerophosphate (dioctadecanoyl, n-C18:0) [cytosol] + H2O [cytosol] => ADP [cytosol] + Phosphate [cytosol] + H+ [cytosol] + Phosphatidylglycerophosphate (dioctadecanoyl, n-C18:0) [periplasm]
   Genes: PP_4935

45. Phosphatidylglycerol phosphate phosphatase (periplasm, n-C18:0) (PGPP180pp), EC 3.1.3.27
   Phosphatidylglycerophosphate (dioctadecanoyl, n-C18:0) + H2O => Phosphatidylglycerol (dioctadecanoyl, n-C18:0) + Phosphate  (periplasm)
   Genes: PP_0520

46. Phosphatidylglycerol phosphate phosphatase (n-C18:0) (PGPP180), EC 3.1.3.27
   H2O + Phosphatidylglycerophosphate (dioctadecanoyl, n-C18:0) => Phosphatidylglycerol (dioctadecanoyl, n-C18:0) + Phosphate  (cytosol)
   Genes: PP_0520

47. Phosphatidylserine syntase (n-C18:0) (PSSA180), EC 2.7.8.8
   L-Serine + CDP-1,2-dioctadecanoylglycerol => CMP + phosphatidylserine (dioctadecanoyl, n-C18:0) + H+  (cytosol)
   Genes: (PP_3664) or (PP_4677)

48. Phosphatidylserine decarboxylase (n-C18:0) (PSD180), EC 4.1.1.65
   H+ + phosphatidylserine (dioctadecanoyl, n-C18:0) => CO2 + phosphatidylethanolamine (dioctadecanoyl, n-C18:0)  (cytosol)
   Genes: PP_4908

49. Phosphatidylethanolamine transport via ABC system (n-C18:0, periplasm) (PE180abcpp)
   ATP [cytosol] + phosphatidylethanolamine (dioctadecanoyl, n-C18:0) [cytosol] + H2O [cytosol] => ADP [cytosol] + H+ [cytosol] + Phosphate [cytosol] + phosphatidylethanolamine (dioctadecanoyl, n-C18:0) [periplasm]
   Genes: PP_4935

50. Glycerol-3-phosphate acyltransferase (C18:1) (G3PAT181), EC 2.3.1.15
   Glycerol 3-phosphate + cis-octadec-11-enoyl-[acyl-carrier protein] (n-C18:1) => acyl carrier protein + 1-octadec-11-enoyl-sn-glycerol 3-phosphate  (cytosol)
   Genes: PP_1520

51. 1-octadec-7-enoyl-sn-glycerol 3-phosphate O-acyltransferase (n-C18:1) (AGPAT181), EC 2.3.1.51
   1-octadec-11-enoyl-sn-glycerol 3-phosphate + cis-octadec-11-enoyl-[acyl-carrier protein] (n-C18:1) => 1,2-dioctadec-11-enoyl-sn-glycerol 3-phosphate + acyl carrier protein  (cytosol)
   Genes: PP_1844

52. CDP-diacylglycerol synthetase (n-C18:1) (DASYN181), EC 2.7.7.41
   CTP + H+ + 1,2-dioctadec-11-enoyl-sn-glycerol 3-phosphate => CDP-1,2-dioctadec-11-enoylglycerol + Diphosphate  (cytosol)
   Genes: PP_1596

53. Phosphatidylglycerol synthase (n-C18:1) (PGSA181), EC 2.7.8.5
   Glycerol 3-phosphate + CDP-1,2-dioctadec-11-enoylglycerol => CMP + H+ + Phosphatidylglycerophosphate (dioctadec-11-enoyl, n-C18:1)  (cytosol)
   Genes: PP_4097

54. Phosphatidylglycerophosphate transport via ABC system (n-C18:1, periplasm) (PGP181abcpp)
   H2O [cytosol] + Phosphatidylglycerophosphate (dioctadec-11-enoyl, n-C18:1) [cytosol] + ATP [cytosol] => ADP [cytosol] + H+ [cytosol] + Phosphate [cytosol] + Phosphatidylglycerophosphate (dioctadec-11-enoyl, n-C18:1) [periplasm]
   Genes: PP_4935

55. Phosphatidylglycerol phosphate phosphatase (periplasm, n-C18:1) (PGPP181pp), EC 3.1.3.27
   Phosphatidylglycerophosphate (dioctadec-11-enoyl, n-C18:1) + H2O => Phosphate + Phosphatidylglycerol (dioctadec-11-enoyl, n-C18:1)  (periplasm)
   Genes: PP_0520

56. Phosphatidylglycerol phosphate phosphatase (n-C18:1) (PGPP181), EC 3.1.3.27
   H2O + Phosphatidylglycerophosphate (dioctadec-11-enoyl, n-C18:1) => Phosphate + Phosphatidylglycerol (dioctadec-11-enoyl, n-C18:1)  (cytosol)
   Genes: PP_0520

57. Phosphatidylserine syntase (n-C18:1) (PSSA181), EC 2.7.8.8
   CDP-1,2-dioctadec-11-enoylglycerol + L-Serine => H+ + CMP + phosphatidylserine (dioctadec-11-enoyl, n-C18:1)  (cytosol)
   Genes: (PP_4677) or (PP_3664)

58. Phosphatidylserine decarboxylase (n-C18:1) (PSD181), EC 4.1.1.65
   phosphatidylserine (dioctadec-11-enoyl, n-C18:1) + H+ => CO2 + phosphatidylethanolamine (dioctadec-11-enoyl, n-C18:1)  (cytosol)
   Genes: PP_4908

59. Phosphatidylethanolamine transport via ABC system (n-C18:1, periplasm) (PE181abcpp)
   ATP [cytosol] + H2O [cytosol] + phosphatidylethanolamine (dioctadec-11-enoyl, n-C18:1) [cytosol] => ADP [cytosol] + Phosphate [cytosol] + phosphatidylethanolamine (dioctadec-11-enoyl, n-C18:1) [periplasm] + H+ [cytosol]
   Genes: PP_4935

60. Glycerol-3-phosphate dehydrogenase (FAD) (G3PD), EC 1.1.5.3, 1.1.99.5
   Glycerol 3-phosphate + Flavin adenine dinucleotide oxidized => Dihydroxyacetone phosphate + Flavin adenine dinucleotide reduced  (cytosol)
   Genes: PP_1073

61. Glycerol-3-phosphate dehydrogenase (NADP) (G3PD2), EC 1.1.1.94
   Glycerol 3-phosphate + Nicotinamide adenine dinucleotide phosphate <=> Nicotinamide adenine dinucleotide phosphate - reduced + Dihydroxyacetone phosphate + H+  (cytosol)
   Genes: PP_4169

62. D-Glyceraldehyde dehydrogenase (GLYALDDr), EC 1.2.1.3
   H2O + Nicotinamide adenine dinucleotide + D-Glyceraldehyde <=> 2 H+ + Nicotinamide adenine dinucleotide - reduced + (R)-Glycerate  (cytosol)

Genes: PP_1844, PP_5364, PP_1596, PP_1520, PP_1073, PP_4169, PP_1076, PP_1075, PP_4935, PP_0520, PP_4097, PP_4908, PP_4677, PP_3664